succinate to cytochrome c oxidase via plastocyanin in an organism or community that the file does not name
Subsystem of L_lactis_310 (DriesClose/Validation-PaRMMoSaHN), a genome-scale metabolic model of an organism or community that the file does not name. It holds 6 reactions and 4 genes.

- Fumarate + Menaquinol 8 → Succinate + Menaquinone 8 in the cytosol. fumarate reductase (EC 1.3.5.1), encoded by (MAHDIM_02485 or MAHDIM_07070 or MAHDIM_07075) and MAHDIM_06420.
- Succinate + Ubiquinone-8 → Fumarate + Ubiquinol-8 in the cytosol. fumarate reductase complex (i.e. FRD, involved in anaerobic respiration, repressed in aerobic respiration) (EC 1.3.5.1), no gene assigned.
- Fumarate + 2-Demethylmenaquinol 8 → Succinate + 2-Demethylmenaquinone 8 in the cytosol. fumarate reductase (EC 1.3.5.1), encoded by (MAHDIM_02485 or MAHDIM_07070 or MAHDIM_07075) and MAHDIM_06420.
- Succinate + Ubiquinone-6 → Fumarate + Ubiquinol-6 in the cytosol. Succinic dehydrogenase (EC 1.3.5.1), no gene assigned.
- Fumarate [cytosol] + mql7 [extracellular space] ⇌ Succinate [cytosol] + Menaquinone 7 [extracellular space]. succinate dehydrogenase (menaquinol 7:0 proton) (EC 1.3.5.1), encoded by (MAHDIM_02485 or MAHDIM_07070 or MAHDIM_07075) and MAHDIM_06420.
- Fumarate [cytosol] + methymenaquinol 7 [extracellular space] → Succinate [cytosol] + methylmenaquinone 7 [extracellular space]. succinate dehydrogenase (methylmenaquinol 7: 0proton) (EC 1.3.5.1), encoded by (MAHDIM_02485 or MAHDIM_07070 or MAHDIM_07075) and MAHDIM_06420.

Genes: MAHDIM_02485, MAHDIM_07070, MAHDIM_07075, MAHDIM_06420